iCTH665 (maranasgroup/iCTH669): Methionine Metabolism
Organism: an organism or community that the file does not name
10 reactions and 11 genes.
The model file names no subsystems; reactions are grouped by the subsystem or pathway that their identifiers have in BiGG, VMH, KEGG or MetaCyc, so a group may be only a fragment of its pathway.

1. Adenosylhomocysteinase, EC 3.3.1.1
   S Adenosyl homocysteine c + H2O_c => Adenosine_c + Homocysteine_c  (cytosol)
   Genes: GenBank_adenosylhomocysteinase_Clo1313_1057

2. Methionine synthase, EC 2.1.1.13
   5 Methyltetrahydrofolate c + Homocysteine_c => L Methionine c + Tetrahydrofolate_c  (cytosol)
   Genes: GenBank_glycoside_hydrolase_family_13_domain_protein_Clo1313_1588 or GenBank_Dockerin_type_1_Clo1313_1587 or GenBank_Vitamin_B12_dependent_methionine_synthase_activation_region_Clo1313_1582 or GenBank_homocysteine_S__methyltransferase_Clo1313_1581 or GenBank_cobalamin_B12__binding_domain_protein_Clo1313_0372

3. Methionine adenosyltransferase, EC 2.5.1.6
   ATP_c + H2O_c + L Methionine c => S Adenosyl L methionine c + Phosphate_c + PPi_c  (cytosol)
   Genes: GenBank_S__adenosylmethionine_synthetase_Clo1313_2924

4. 5-methyltetrahydropteroyltriglutamate---homocysteine S-methyltransferase, EC 2.1.1.14
   Homocysteine_c + 5 Methyltetrahydropteroyltri L glutamate c => L Methionine c + Tetrahydropteroyltri L glutamate c  (cytosol)
   Genes: GenBank_homocysteine_S__methyltransferase_Clo1313_1581

5. Homoserine O-succinyltransferase, EC 2.3.1.46
   L Homoserine c + Succinyl CoA c => CoA_c + O Succinyl L homoserine c  (cytosol)
   Genes: GenBank_homoserine_O__succinyltransferase_Clo1313_2537

6. Homoserine O trans acetylase, EC 2.3.1.31
   Acetyl CoA c + L Homoserine c <=> O Acetyl L homoserine c + CoA_c  (cytosol)
   Genes: GenBank_homoserine_O__succinyltransferase_Clo1313_2537

7. O-acetyl-L-homoserine:hydrogen sulfide S-(3-amino-3-carboxypropyl)transferase, EC 2.5.1.49
   O Acetyl L homoserine c + H2S_c => Acetate_c + Homocysteine_c  (cytosol)
   Genes: GenBank_O__acetylhomoserine/O__acetylserine_sulfhydrylase_Clo1313_2534 or GenBank_Cysteine_synthase_Clo1313_2335

8. O-Acetyl-L-homoserine succinate-lyase, EC 2.5.1.48
   O Acetyl L homoserine c + L Cysteine c <=> Acetate_c + Cystathionine_c + H plus c  (cytosol)
   Genes: GenBank_Cys/Met_metabolism_pyridoxal__phosphate__dependent_protein_Clo1313_0388

9. O-Succinyl-L-homoserine succinate-lyase (adding cysteine), EC 2.5.1.48
   Cystathionine_c + H plus c + Succinate_c <=> L Cysteine c + O Succinyl L homoserine c  (cytosol)
   Genes: GenBank_Cys/Met_metabolism_pyridoxal__phosphate__dependent_protein_Clo1313_0388

10. O-succinyl-L-homoserine succinate-lyase (adding hydrogen sulfide), EC 2.5.1.48, 2.5.1.-
   H2S_c + O Succinyl L homoserine c => Homocysteine_c + Succinate_c  (cytosol)
   Genes: GenBank_Cys/Met_metabolism_pyridoxal__phosphate__dependent_protein_Clo1313_0388